MetaCyc:zeaxanthin biosynthesis in an organism or community that the file does not name
Subsystem of Model Exported from COBRA Toolbox (emilpaulitz/PCM), a genome-scale metabolic model of an organism or community that the file does not name. It holds 4 reactions and 2 genes.

- O2, oxygen + 2 H+, proton + 2 Reduced ferredoxin + beta-Carotene + 24.9099 prot_G01021 -> H2O, water + 2 Oxidized ferredoxin + beta-Cryptoxanthin in the chloroplast. beta-carotene,reduced ferredoxin [iron-sulfur] cluster:oxygen 3-oxidoreductase (EC 1.14.15.24), encoded by ATShahdara_4G32620.
- O2, oxygen + 2 H+, proton + 2 Reduced ferredoxin + beta-Cryptoxanthin + 22.0505 prot_G01021 -> H2O, water + 2 Oxidized ferredoxin + Zeaxanthin in the chloroplast. beta-cryptoxanthin,reduced ferredoxin [iron-sulfur] cluster:oxygen 3-oxidoreductase (EC 1.14.15.24), encoded by ATShahdara_4G32620.
- O2, oxygen + 2 H+, proton + 2 Reduced ferredoxin + beta-Cryptoxanthin + 0.634635 prot_G01237 -> H2O, water + 2 Oxidized ferredoxin + Zeaxanthin in the chloroplast. beta-cryptoxanthin,reduced ferredoxin [iron-sulfur] cluster:oxygen 3-oxidoreductase (EC 1.14.15.24), encoded by ATShahdara_5G51410.
- O2, oxygen + 2 H+, proton + 2 Reduced ferredoxin + beta-Carotene + 0.981764 prot_G01237 -> H2O, water + 2 Oxidized ferredoxin + beta-Cryptoxanthin in the chloroplast. beta-carotene,reduced ferredoxin [iron-sulfur] cluster:oxygen 3-oxidoreductase (EC 1.14.15.24), encoded by ATShahdara_5G51410.